Burkholderia pseudomallei K96243 (ModelSEED/ProjectNotebooks): Tyrosine metabolism
Organism: Burkholderia pseudomallei K96243
7 reactions and 7 genes.
The model file names no subsystems; reactions are grouped by the subsystem or pathway that their identifiers have in BiGG, VMH, KEGG or MetaCyc, so a group may be only a fragment of its pathway.

1. rxn01203, EC 4.1.2.-
   2,4-Dihydroxyhept-2-enedioate -> 4-Oxobutanoate + Pyruvate  (cytosol)
   Genes: peg_145

2. 3-Hydroxyphenylacetate,NADH:oxygen oxidoreductase (3-hydroxylating), EC 1.14.13.3, 1.14.14.9
   H+ + NADH + 3-Hydroxyphenylacetate + O2 -> Homoprotocatechuate + NAD + H2O  (cytosol)
   Genes: peg_271

3. 3,4-Dihydroxyphenylacetate:oxygen 2,3-oxidoreductase (decyclizing), EC 1.13.11.15
   Homoprotocatechuate + O2 -> H+ + 5-Carboxymethyl-2-hydroxymuconic semialdehyde  (cytosol)
   Genes: peg_142 or peg_274

4. 5-carboxymethyl-2-hydroxymuconic-semialdehyde:NAD+ oxidoreductase, EC 1.1.1.312, 1.2.1.45, 1.2.1.60
   NAD + 5-Carboxymethyl-2-hydroxymuconic semialdehyde + H2O <-> 2 H+ + NADH + 5-Carboxymethyl-2-hydroxymuconate  (cytosol)
   Genes: peg_141

5. 5-Carboxymethyl-2-hydroxymuconate, EC 5.3.3.10
   5-Carboxymethyl-2-hydroxymuconate <-> 5-Carboxy-2-oxohept-3-enedioate  (cytosol)
   Genes: peg_143

6. 4-hydroxyphenylacetate,NADH:oxygen oxidoreductase (3-hydroxylating), EC 1.14.13.3, 1.14.14.9
   H+ + NADH + O2 + 4-Hydroxyphenylacetate -> Homoprotocatechuate + NAD + H2O  (cytosol)
   Genes: peg_271

7. rxn02883, EC 4.2.1.-
   2,4-Dihydroxyhept-2-enedioate -> 2-Oxohept-3-enedioate + H2O  (cytosol)
   Genes: peg_144

Genes: peg_145, peg_143, peg_271, peg_142, peg_274, peg_141, peg_144